Escherichia coli str. K-12 substr. MG1655 (macsbio/efmviz): genome-scale metabolic model of Escherichia coli
File iAF1260.mat in the GitHub repository macsbio/efmviz.

The model has 2382 reactions, 1668 metabolites and 1260 genes. Metabolites by compartment: cytosol 951, periplasm 418, extracellular space 299.

Subsystems (reactions, genes):
- Transport, Inner Membrane: 307, 232
- Exchange and demand reactions: 304, 0
- Transport, Outer Membrane Porin: 248, 5
- Glycerophospholipid Metabolism: 225, 20
- Alternate Carbon Metabolism: 182, 161
- Cofactor and Prosthetic Group Biosynthesis: 162, 139
- Cell Envelope Biosynthesis: 134, 53
- Nucleotide Salvage Pathway: 130, 66
- Inorganic Ion Transport and Metabolism: 105, 74
- Lipopolysaccharide Biosynthesis / Recycling: 68, 47
- Oxidative Phosphorylation: 52, 94
- Arginine and Proline Metabolism: 44, 39
- Membrane Lipid Metabolism: 42, 15
- Transport, Outer Membrane: 40, 25
- Murein Recycling: 38, 28
- Unassigned: 24, 32
- Purine and Pyrimidine Biosynthesis: 24, 22
- Tyrosine, Tryptophan, and Phenylalanine Metabolism: 22, 24
- Glycolysis/Gluconeogenesis: 22, 32
- tRNA Charging: 20, 22
- Threonine and Lysine Metabolism: 18, 19
- Valine, Leucine, and Isoleucine Metabolism: 15, 16
- Murein Biosynthesis: 15, 9
- Methionine Metabolism: 14, 14
- Glycine and Serine Metabolism: 14, 15
- Nitrogen Metabolism: 13, 16
- Citric Acid Cycle: 13, 22
- Cysteine Metabolism: 13, 24
- Alanine and Aspartate Metabolism: 10, 11
- Histidine Metabolism: 10, 9
- Pentose Phosphate Pathway: 10, 13
- Pyruvate Metabolism: 9, 36
- Methylglyoxal Metabolism: 8, 8
- Anaplerotic Reactions: 8, 10
- Folate Metabolism: 6, 8
- Glutamate Metabolism: 4, 7
- Glyoxylate Metabolism: 4, 4
- Biomass and maintenance functions: 2, 2
- Glutamate metabolism: 2, 4
- tRNA charging: 2, 2
- Reactions with no subsystem: 1, 0

Biomass reaction E. coli biomass objective function (iAF1260) - core - with 59.81 GAM estimate: 0.000223 10-Formyltetrahydrofolate [cytosol] + 0.000223 2-Octaprenyl-6-hydroxyphenol [cytosol] + 0.5137 L-Alanine [cytosol] + 0.000223 S-Adenosyl-L-methionine [cytosol] + 0.2958 L-Arginine [cytosol] + 0.2411 L-Asparagine [cytosol] + 0.2411 L-Aspartate [cytosol] + 59.984 ATP [cytosol] + 0.004737 Calcium [cytosol] + 0.004737 Chloride [cytosol] + 0.000576 Coenzyme A [cytosol] + 0.003158 Co2+ [cytosol] + 0.1335 CTP [cytosol] + 0.003158 Copper [cytosol] + 0.09158 L-Cysteine [cytosol] + 0.02617 DATP [cytosol] + 0.02702 DCTP [cytosol] + 0.02702 DGTP [cytosol] + 0.02617 DTTP [cytosol] + 0.000223 Flavin adenine dinucleotide oxidized [cytosol] + 0.007106 Fe2+ [cytosol] + 0.007106 Iron (Fe3+) [cytosol] + 0.2632 L-Glutamine [cytosol] + 0.2632 L-Glutamate [cytosol] + 0.6126 Glycine [cytosol] + 0.2151 GTP [cytosol] + 54.462 H2O [cytosol] + 0.09474 L-Histidine [cytosol] + 0.2905 L-Isoleucine [cytosol] + 0.1776 Potassium [cytosol] + 0.01945 KDO(2)-lipid IV(A) [extracellular space] + 0.4505 L-Leucine [cytosol] + 0.3432 L-Lysine [cytosol] + 0.1537 L-Methionine [cytosol] + 0.007895 Magnesium [cytosol] + 0.000223 5,10-Methylenetetrahydrofolate [cytosol] + 0.003158 Manganese [cytosol] + 0.003158 Molybdate [cytosol] + 0.01389 Two disacharide linked murein units, pentapeptide crosslinked tetrapeptide (A2pm->D-ala) (middle of chain) [periplasm] + 0.001831 Nicotinamide adenine dinucleotide [cytosol] + 0.000447 Nicotinamide adenine dinucleotide phosphate [cytosol] + 0.011843 Ammonium [cytosol] + 0.02233 Phosphatidylethanolamine (dihexadecanoyl, n-C16:0) [cytosol] + 0.04148 Phosphatidylethanolamine (dihexadecanoyl, n-C16:0) [periplasm] + 0.02632 Phosphatidylethanolamine (dihexadec-9enoyl, n-C16:1) [cytosol] + 0.04889 Phosphatidylethanolamine (dihexadec-9enoyl, n-C16:1) [periplasm] + 0.1759 L-Phenylalanine [cytosol] + 0.000223 Protoheme [cytosol] + 0.2211 L-Proline [cytosol] + 0.000223 Pyridoxal 5'-phosphate [cytosol] + 0.000223 Riboflavin [cytosol] + 0.2158 L-Serine [cytosol] + 0.000223 Siroheme [cytosol] + 0.003948 Sulfate [cytosol] + 0.000223 5,6,7,8-Tetrahydrofolate [cytosol] + 0.000223 Thiamine diphosphate [cytosol] + 0.2537 L-Threonine [cytosol] + 0.05684 L-Tryptophan [cytosol] + 0.1379 L-Tyrosine [cytosol] + 5.5e-05 Undecaprenyl diphosphate [cytosol] + 0.1441 UTP [cytosol] + 0.4232 L-Valine [cytosol] + 0.003158 Zinc [cytosol] => 59.81 ADP [cytosol] + 59.81 H+ [cytosol] + 59.806 Phosphate [cytosol] + 0.7739 Diphosphate [cytosol]